867076.0 (lanl/friendlyNets): Purine metabolism
Organism: Paenibacillus sp. IHB B 3084
68 reactions and 62 genes.
The model file names no subsystems; reactions are grouped by the subsystem or pathway that their identifiers have in BiGG, VMH, KEGG or MetaCyc, so a group may be only a fragment of its pathway.

reaction | equation | compartment | EC | gene rule | PMID
rxn01962_c0: XTP pyrophosphohydrolase | XTP + H2O → XMP + PPi + 2 H+ | cytosol | 3.6.1.-, 3.6.1.19, 3.6.1.66 | WP_134912983.1 | -
rxn00917_c0: Xanthosine-5'-phosphate:L-glutamine amido-ligase (AMP-forming) | H2O + ATP + L-Glutamine + XMP → PPi + AMP + L-Glutamate + 3 H+ + GMP | cytosol | 6.3.5.2 | WP_134911199.1 or WP_134911199.1 | -
rxn00913_c0: Guanosine 5'-monophosphate phosphohydrolase | GMP + H2O → Guanosine + Phosphate | cytosol | 3.1.3.5 | WP_134913357.1 or WP_134913356.1 or WP_134910850.1 or WP_250636807.1 or WP_250636795.1 | -
rxn01548_c0: guanosine:phosphate alpha-D-ribosyltransferase | Phosphate + Guanosine ⇌ Guanine + Ribose 1-phosphate | cytosol | 2.4.2.1, 2.4.2.15 | WP_025685841.1 or WP_025686143.1 | -
rxn00915_c0: GMP:diphosphate 5-phospho-alpha-D-ribosyltransferase | PRPP + Guanine → PPi + H+ + GMP | cytosol | 2.4.2.22, 2.4.2.7, 2.4.2.8 | WP_014279057.1 | -
rxn00239_c0: ATP:GMP phosphotransferase | ATP + H+ + GMP → ADP + GDP | cytosol | 2.7.4.8 | - | -
rxn01446_c0: Deoxyguanosine:orthophosphate ribosyltransferase | Phosphate + Deoxyguanosine ⇌ Guanine + deoxyribose-1-phosphate | cytosol | 2.4.2.1, 2.4.2.4 | WP_025685841.1 or WP_025686143.1 | -
rxn01226_c0: Guanosine ribohydrolase | H2O + Guanosine ⇌ D-Ribose + Guanine | cytosol | 3.2.2.1, 3.2.2.8 | WP_134912051.1 or WP_134910973.1 or WP_134912047.1 | -
rxn01545_c0: Xanthosine ribohydrolase | Xanthosine + H2O ⇌ D-Ribose + XAN | cytosol | 3.2.2.1, 3.2.2.8 | WP_134912051.1 or WP_134910973.1 or WP_134912047.1 | -
rxn01299_c0: Inosine ribohydrolase | H2O + Inosine ⇌ D-Ribose + HYXN | cytosol | 3.2.2.1, 3.2.2.2, 3.2.2.8 | WP_134912051.1 or WP_134910973.1 or WP_134912047.1 | -
rxn00836_c0: IMP:diphosphate phospho-D-ribosyltransferase | PRPP + HYXN → IMP + PPi + H+ | cytosol | 2.4.2.8 | WP_014279057.1 | -
rxn00838_c0: IMP:L-aspartate ligase (GDP-forming) | GTP + L-Aspartate + IMP → Phosphate + GDP + 2 H+ + Adenylosuccinate | cytosol | 6.3.4.4 | WP_134911783.1 | -
rxn00800_c0: N6-(1,2-dicarboxyethyl)AMP AMP-lyase (fumarate-forming) | Adenylosuccinate ⇌ Fumarate + AMP | cytosol | 4.3.2.2 | WP_134911185.1 or WP_134911185.1 | -
rxn03136_c0: 1-(5'-Phosphoribosyl)-5-amino-4-(N-succinocarboxamide)-imidazole AMP-lyase | SAICAR ⇌ H+ + Fumarate + AICAR | cytosol | 4.3.2.2 | WP_134911185.1 | -
rxn03039_c0: 1-(5'-Phosphoribosyl)-5-amino-4-imidazolecarboxamide:pyrophosphate phosphoribosyltransferase | AICAR + PPi + H+ ⇌ 5-Amino-4-imidazolecarboxyamide + PRPP | cytosol | 2.4.2.7 | WP_134913058.1 | -
rxn00139_c0: AMP:diphosphate phospho-D-ribosyltransferase | PRPP + Adenine → PPi + AMP + H+ | cytosol | 2.4.2.7, 2.4.2.8 | WP_134913058.1 | -
rxn00790_c0: 5-phosphoribosylamine:diphosphate phospho-alpha-D-ribosyltransferase (glutamate-amidating) | H2O + L-Glutamine + PRPP → 5-Phosphoribosylamine + PPi + L-Glutamate + H+ | cytosol | 2.4.2.14 | WP_134911181.1 | -
rxn01544_c0: XMP:pyrophosphate phosphoribosyltransferase | PRPP + XAN → PPi + H+ + XMP | cytosol | 2.4.2.22, 2.4.2.8 | WP_134910298.1 or WP_134911889.1 | -
rxn01961_c0: Xanthosine 5'-phosphate phosphohydrolase | H2O + XMP → Phosphate + Xanthosine | cytosol | 3.1.3.5 | WP_134913357.1 or WP_134913356.1 or WP_134910850.1 or WP_250636807.1 or WP_250636795.1 | -
rxn01649_c0: Xanthosine:orthophosphate ribosyltransferase | Phosphate + Xanthosine ⇌ XAN + Ribose 1-phosphate | cytosol | 2.4.2.-, 2.4.2.1 | WP_025685841.1 or WP_025686143.1 | -
rxn01358_c0: inosine:phosphate alpha-D-ribosyltransferase | Phosphate + Inosine ⇌ Ribose 1-phosphate + HYXN | cytosol | 2.4.2.1, 2.4.2.15 | WP_025685841.1 or WP_025686143.1 | -
rxn01985_c0: Deoxyinosine:orthophosphate ribosyltransferase | Phosphate + Deoxyinosine ⇌ HYXN + deoxyribose-1-phosphate | cytosol | 2.4.2.1, 2.4.2.4 | WP_025685841.1 or WP_025686143.1 | -
rxn01859_c0: Deoxyadenosine:orthophosphate ribosyltransferase | Phosphate + Deoxyadenosine ⇌ Adenine + deoxyribose-1-phosphate | cytosol | 2.4.2.1 | WP_025685841.1 or WP_025686143.1 | -
rxn00926_c0: Adenine aminohydrolase | H2O + H+ + Adenine → NH3 + HYXN | cytosol | 3.5.4.2 | WP_134912054.1 or WP_134910254.1 | -
rxn01138_c0: Adenosine:phosphate alpha-D-ribosyltransferase | Phosphate + Adenosine ⇌ Adenine + Ribose 1-phosphate | cytosol | 2.4.2.1 | WP_025685841.1 or WP_025686143.1 | -
rxn00834_c0: IMP:NAD+ oxidoreductase | H2O + NAD + IMP ⇌ NADH + H+ + XMP | cytosol | 1.1.1.205 | WP_134914523.1 | -
rxn03137_c0: 10-Formyltetrahydrofolate:5'-phosphoribosyl-5-amino-4-imidazolecarboxamide formyltransferase | 10-Formyltetrahydrofolate + AICAR ⇌ Tetrahydrofolate + FAICAR | cytosol | 2.1.2.3 | WP_134914461.1 | -
rxn03004_c0: 10-Formyltetrahydrofolate:5'-phosphoribosylglycinamide formyltransferase | 10-Formyltetrahydrofolate + GAR ⇌ H+ + Tetrahydrofolate + N-Formyl-GAR | cytosol | 2.1.2.2 | WP_134911178.1 | -
rxn03084_c0: 5'-Phosphoribosylformylglycinamide:L-glutamine amido-ligase (ADP-forming) | H2O + ATP + L-Glutamine + N-Formyl-GAR → ADP + Phosphate + L-Glutamate + H+ + 5'-Phosphoribosylformylglycinamidine | cytosol | 6.3.5.3 | WP_134911182.1 and WP_134911183.1 and WP_013308797.1 | -
rxn02937_c0: 2-(Formamido)-N1-(5-phosphoribosyl)acetamidine cyclo-ligase (ADP-forming) | 5'-Phosphoribosylformylglycinamidine + ATP → AIR + ADP + Phosphate + H+ | cytosol | 6.3.3.1 | WP_134911179.1 | -
rxn05114_c0: 5-amino-1-(5-phospho-D-ribosyl)imidazole:carbon-dioxide ligase (ADP-forming) | ATP + H2CO3 + AIR → ADP + Phosphate + H+ + 5-phosphoribosyl-5-carboxyaminoimidazole | cytosol | 6.3.4.18 | WP_134911186.1 | -
rxn05115_c0: 5-carboxyamino-1-(5-phospho-D-ribosyl)imidazole carboxymutase | 5-phosphoribosyl-5-carboxyaminoimidazole ⇌ 5'-Phosphoribosyl-4-carboxy-5-aminoimidazole | cytosol | 5.4.99.18 | WP_134911187.1 | -
rxn03147_c0: 1-(5-Phosphoribosyl)-5-amino-4-carboxyimidazole:L-aspartate ligase (ADP-forming) | 5'-Phosphoribosyl-4-carboxy-5-aminoimidazole + ATP + L-Aspartate → SAICAR + ADP + Phosphate + H+ | cytosol | 6.3.2.6 | WP_134911184.1 | -
rxn00832_c0: IMP 1,2-hydrolase (decyclizing) | H2O + IMP ⇌ FAICAR | cytosol | 2.1.2.3, 3.5.4.10 | WP_134914461.1 | -
rxn00831_c0: Inosine 5'-monophosphate phosphohydrolase | H2O + IMP → Phosphate + Inosine | cytosol | 3.1.3.5, 3.1.3.99 | WP_134913357.1 or WP_134913356.1 or WP_134910850.1 or WP_250636807.1 or WP_250636795.1 | -
rxn00242_c0: guanosine-3',5'-bis(diphosphate) 3'-diphosphohydrolase | Guanosine 3',5'-bis(diphosphate) + H2O → GDP + PPi | cytosol | 3.1.7.2 | WP_134913061.1 | -
rxn00097_c0: ATP:AMP phosphotransferase | ATP + AMP + H+ ⇌ 2 ADP | cytosol | 2.7.4.3 | WP_134912318.1 | -
rxn05234_c0: 2'-Deoxyguanosine 5'-triphosphate:oxydized-thioredoxin 2'-oxidoreductase | GTP + trdrd → H2O + dGTP + trdox | cytosol | 1.17.4.2 | WP_134912065.1 | -
rxn01354_c0: dGTP:pyruvate 2-O-phosphotransferase | dGTP + Pyruvate ⇌ dGDP + Phosphoenolpyruvate + H+ | cytosol | 2.7.1.40 | WP_134910426.1 or WP_044646452.1 | -
rxn00840_c0: dATP:pyruvate 2-O-phosphotransferase | Pyruvate + dATP ⇌ Phosphoenolpyruvate + H+ + dADP | cytosol | 2.7.1.40 | WP_134910426.1 or WP_044646452.1 | -
rxn01127_c0: ATP:dAMP phosphotransferase | ATP + H+ + dAMP ⇌ ADP + dADP | cytosol | 2.7.4.11, 2.7.4.3 | WP_134912318.1 | -
rxn00839_c0: ATP:dADP phosphotransferase | ATP + dADP ⇌ ADP + dATP | cytosol | 2.7.4.6 | WP_134913865.1 | -
rxn01353_c0: ATP:dGDP phosphotransferase | ATP + dGDP ⇌ ADP + dGTP | cytosol | 2.7.4.6 | WP_134913865.1 | -
rxn01352_c0: dGTP triphosphohydrolase | H2O + dGTP ⇌ Deoxyguanosine + Triphosphate | cytosol | 3.1.5.1 | WP_134910831.1 | -
rxn01444_c0: ATP:deoxyguanosine 5'-phosphotransferase | ATP + Deoxyguanosine → ADP + H+ + dGMP | cytosol | 2.7.1.113 | WP_134911065.1 and WP_134911064.1 | -
rxn01445_c0: 2'-Deoxyguanosine 5'-monophosphate phosphohydrolase | dGMP + H2O → Deoxyguanosine + Phosphate | cytosol | 3.1.3.5 | WP_134913357.1 or WP_134913356.1 or WP_134910850.1 or WP_044646380.1 or WP_250636807.1 or WP_250636795.1 | -
rxn01351_c0: 2'-Deoxyguanosine 5'-triphosphate diphosphohydrolase | H2O + dGTP → PPi + 2 H+ + dGMP | cytosol | 3.6.1.-, 3.6.1.19 | WP_134911733.1 | -
rxn00237_c0: ATP:GDP phosphotransferase | ATP + GDP ⇌ ADP + GTP | cytosol | 2.7.4.6 | WP_134913865.1 | -
rxn00132_c0: Adenosine 5'-monophosphate phosphohydrolase | H2O + AMP → Adenosine + Phosphate | cytosol | 3.1.3.5 | WP_134913357.1 or WP_134913356.1 or WP_134910850.1 | -
rxn00133_c0: P1,P4-bis(5'-adenosyl)-tetraphosphate adenylohydrolase | AppppA + H2O ⇌ ATP + AMP + H+ | cytosol | 3.6.1.17, 3.6.1.61 | WP_134913429.1 | -
rxn00515_c0: ATP:IDP phosphotransferase | ATP + IDP ⇌ ADP + ITP | cytosol | 2.7.4.6 | WP_134913865.1 | -
rxn00514_c0: Inosine 5'-triphosphate pyrophosphohydrolase | ITP + H2O → PPi + 2 H+ + IMP | cytosol | 3.6.1.-, 3.6.1.19, 3.6.1.8 | WP_134912983.1 | -
rxn00775_c0: ADPribose ribophosphohydrolase | ADPribose + H2O → AMP + 2 H+ + ribose-5-phosphate | cytosol | 3.6.1.-, 3.6.1.13, 3.6.1.21 | WP_134913769.1 or WP_134910030.1 | -
rxn05231_c0: 2'-Deoxyadenosine 5'-diphosphate:oxidized-thioredoxin 2'-oxidoreductase | ADP + trdrd → H2O + dADP + trdox | cytosol | 1.17.4.1 | WP_134911417.1 or (WP_134910270.1 and WP_134910268.1 and WP_134910269.1) or WP_134911418.1 | -
rxn00379_c0: ATP:sulfate adenylyltransferase | Sulfate + ATP → PPi + APS | cytosol | 2.7.7.4 | WP_134912330.1 | -
rxn00304_c0: GTP:pyruvate 2-O-phosphotransferase | Pyruvate + GTP → GDP + Phosphoenolpyruvate + H+ | cytosol | 2.7.1.40 | WP_134910426.1 or WP_044646452.1 | -
rxn00303_c0: ATP:GTP 3'-diphosphotransferase | ATP + GTP → Guanosine 5'-triphosphate,3'-diphosphate + AMP + 2 H+ | cytosol | 2.7.6.5 | WP_134910304.1 or WP_134911363.1 or WP_134912888.1 or WP_134913061.1 | -
rxn02521_c0: 2',3'-Cyclic AMP 3'-nucleotidohydrolase | 2',3'-Cyclic AMP + H2O → 3'-AMP + H+ | cytosol | 3.1.4.16 | WP_134911455.1 or WP_134912529.1 | -
rxn03483_c0: 2',3'-Cyclic GMP 3'-nucleotidohydrolase | 2',3'-Cyclic GMP + H2O → Gp + H+ | cytosol | 3.1.4.16 | WP_134911455.1 or WP_134912529.1 | -
rxn00241_c0: GTP phosphohydrolase (vesicle-releasing) | H2O + GTP → Phosphate + GDP + H+ | cytosol | 3.6.1.15, 3.6.1.5, 3.6.5.1 | WP_134910008.1 or WP_134913643.1 | -
rxn00301_c0: GTP diphosphohydrolase (diphosphate-forming) | H2O + GTP → PPi + 2 H+ + GMP | cytosol | 3.6.1.19, 3.6.1.8 | WP_134911733.1 | -
rxn05233_c0: 2'-Deoxyguanosine 5'-diphosphate:oxidized-thioredoxin 2'-oxidoreductase | GDP + trdrd → H2O + dGDP + trdox | cytosol | 1.17.4.1 | WP_134911417.1 or WP_134910503.1 or WP_010347861.1 or WP_134914746.1 or WP_134910302.1 or (WP_134910270.1 and WP_134910268.1 and WP_134910269.1) or WP_134911418.1 | -
rxn00063_c0: ATP diphosphohydrolase (diphosphate-forming) | H2O + ATP → PPi + AMP + 2 H+ | cytosol | 3.6.1.8 | WP_134911733.1 | -
rxn02518_c0: 2'-Deoxyinosine-5'-triphosphate pyrophosphohydrolase | dITP + H2O → PPi + 2 H+ + dIMP | cytosol | 3.6.1.-, 3.6.1.19 | WP_134912983.1 | -
rxn05232_c0: 2'-Deoxyadenosine 5'-triphosphate:oxydized-thioredoxin 2'-oxidoreductase | ATP + trdrd → H2O + dATP + trdox | cytosol | 1.17.4.2 | WP_134912065.1 | -
rxn04457_c0: rxn04457 | 5-Hydroxy-2-oxo-4-ureido-2,5-dihydro-1H-imidazole-5-carboxylate → (R)-Allantoin + CO2 | cytosol | - | - | -
rxn01508_c0: ATP:deoxyadenosine 5'-phosphotransferase | Deoxyadenosine + ATP → dAMP + ADP + H+ | cytosol | 2.7.1.76 | WP_134911065.1 and WP_134911064.1 | -
rxn01507_c0: 2'-Deoxyadenosine 5'-monophosphate phosphohydrolase | H2O + dAMP → Phosphate + Deoxyadenosine | cytosol | 3.1.3.5 | WP_134913357.1 or WP_134913356.1 or WP_134910850.1 or WP_250636807.1 or WP_250636795.1 | -

Genes: WP_014279057.1, WP_025685841.1, WP_025686143.1, WP_134911185.1, WP_134913058.1, WP_134912983.1, WP_134913061.1, WP_134912318.1, WP_134912054.1, WP_134910254.1, WP_134913357.1, WP_134913356.1, WP_134910850.1, WP_250636807.1, WP_250636795.1, WP_134910426.1, WP_044646452.1, WP_044646380.1, WP_134911199.1, WP_134912065.1, WP_134911065.1, WP_134911064.1, WP_134912051.1, WP_134910973.1, WP_134912047.1, WP_134911181.1, WP_134913865.1, WP_134911783.1, WP_134910831.1, WP_134913429.1, WP_134911184.1, WP_134910298.1, WP_134911889.1, WP_134914461.1, WP_134911187.1, WP_134913769.1, WP_134910030.1, WP_134911417.1, WP_134910270.1, WP_134910268.1, WP_134910269.1, WP_134911418.1, WP_134912330.1, WP_134910304.1, WP_134911363.1, WP_134912888.1, WP_134911179.1, WP_134911455.1, WP_134912529.1, WP_134914523.1, WP_134910008.1, WP_134913643.1, WP_134911733.1, WP_134911182.1, WP_134911183.1, WP_013308797.1, WP_134910503.1, WP_010347861.1, WP_134914746.1, WP_134910302.1, WP_134911186.1, WP_134911178.1